Glycolysis/gluconeogenesis in Alistipes sp AL 1
Subsystem of AGORA2 Alistipes sp AL 1, a genome-scale metabolic model of Alistipes sp AL 1, version 2.01. It holds 22 reactions and 25 genes.

- Acetate + ATP + Coenzyme A → Acetyl-CoA + AMP + Diphosphate in the cytosol. Acetyl Coenzyme A Synthetase (EC 6.2.1.1), no gene assigned.
- Ethanol + Nicotinamide adenine dinucleotide ⇌ Acetaldehyde + proton + Nicotinamide adenine dinucleotide - reduced in the cytosol. alcohol dehydrogenase (ethanol) (EC 1.1.1.1, 1.1.1.71), encoded by TA91_RS13775.
- D-Glycerate 2-phosphate ⇌ Water + Phosphoenolpyruvate in the cytosol. Enolase (EC 4.2.1.11), encoded by TA91_RS08265.
- ADP + proton + Phosphoenolpyruvate → ATP + Pyruvate in the cytosol. Pyruvate Kinase (EC 2.7.1.40), encoded by TA91_RS05975.
- ATP + hydrogenphosphate + Pyruvate → AMP + proton + Phosphoenolpyruvate + Diphosphate in the cytosol. Pyruvate,phosphate dikinase. (EC 2.7.9.1), encoded by TA91_RS05630.
- ATP + Water + Pyruvate → AMP + 2 proton + Phosphoenolpyruvate + hydrogenphosphate in the cytosol. phosphoenolpyruvate synthase (EC 2.7.9.2), encoded by TA91_RS14520.
- beta D-glucose ⇌ D-glucose in the cytosol. aldose 1-epimerase (glucose), reversible (EC 5.1.3.3), encoded by TA91_RS00145 or TA91_RS03520 or TA91_RS00390.
- ATP + D-glucose → ADP + D-Glucose 6-phosphate + proton in the cytosol. Hexokinase (D-Glucose:ATP) (EC 2.7.1.1, 2.7.1.2), encoded by TA91_RS09305 or TA91_RS12425.
- D-Glucose 6-phosphate ⇌ beta-D-glucose 6-phosphate in the cytosol. alpha-D-Glucose 6-phosphate ketol-isomerase (EC 5.3.1.9), encoded by TA91_RS14570.
- beta-D-glucose 6-phosphate ⇌ D-Fructose 6-phosphate in the cytosol. beta-D-Glucose 6-phosphate ketol-isomerase (EC 5.3.1.9), encoded by TA91_RS14570.
- ATP + D-Fructose 6-phosphate → ADP + D-Fructose 1,6-bisphosphate + proton in the cytosol. Phosphofructokinase (EC 2.7.1.11), encoded by TA91_RS01295 or TA91_RS13950.
- D-Fructose 1,6-bisphosphate ⇌ Dihydroxyacetone phosphate + Glyceraldehyde 3-phosphate in the cytosol. Fructose-Bisphosphate Aldolase (EC 4.1.2.13), encoded by (TA91_RS08705 or TA91_RS05135) or TA91_RS11130.
- Dihydroxyacetone phosphate ⇌ Glyceraldehyde 3-phosphate in the cytosol. Triose-Phosphate Isomerase (EC 5.3.1.1), encoded by TA91_RS04625.
- Glyceraldehyde 3-phosphate + Nicotinamide adenine dinucleotide + hydrogenphosphate ⇌ 3-Phospho-D-glyceroyl phosphate + proton + Nicotinamide adenine dinucleotide - reduced in the cytosol. Glyceraldehyde-3-Phosphate Dehydrogenase (EC 1.2.1.12, 1.2.1.59), encoded by TA91_RS07590.
- 3-Phospho-D-glycerate + ATP ⇌ 3-Phospho-D-glyceroyl phosphate + ADP in the cytosol. Phosphoglycerate Kinase (EC 2.7.2.3), encoded by TA91_RS02750.
- D-Glucose 6-phosphate ⇌ D-Fructose 6-phosphate in the cytosol. Glucose-6-Phosphate Isomerase (EC 5.3.1.9), encoded by TA91_RS14570.
- beta D-Glucose 1-phosphate ⇌ beta-D-glucose 6-phosphate in the cytosol. phosphoglucomutase (EC 5.4.2.2), encoded by TA91_RS02135.
- D-Glucose 1-phosphate ⇌ D-Glucose 6-phosphate in the cytosol. Phosphoglucomutase (EC 5.4.2.2, 5.4.2.5, 5.4.2.8), encoded by TA91_RS11530.
- ATP + beta D-glucose → ADP + beta-D-glucose 6-phosphate + proton in the cytosol. ATPD-glucose 6-phosphotransferase (EC 2.7.1.1), encoded by TA91_RS12425 or TA91_RS09305.
- dihydrolipoamide + Nicotinamide adenine dinucleotide → proton + lipoamide + Nicotinamide adenine dinucleotide - reduced in the cytosol. pyruvate dehydrogenase (dihydrolipoamide dehydrogenase) (EC 1.8.1.4), encoded by TA91_RS11395 or TA91_RS11395 or TA91_RS13165.
- ATP + D-Tagatose 6-phosphate → ADP + proton + D-Tagatose 1,6-biphosphate in the cytosol. Phosphofructokinase (EC 2.7.1.11), encoded by TA91_RS13950 or TA91_RS01295.
- D-Glycerate 2-phosphate ⇌ 3-Phospho-D-glycerate in the cytosol. Phosphoglycerate Mutase (EC 5.4.2.1, 5.4.2.11, 5.4.2.12), encoded by TA91_RS11120 or TA91_RS01595.